Histidine metabolism in Ehrlichia chaffeensis str. Osceola
Subsystem of 1249654.3 (emmamglass/Bacterial_Pathogens_GENRE_Database), a genome-scale metabolic model of Ehrlichia chaffeensis str. Osceola. It holds 3 reactions and 1 gene.
The model file names no subsystems; reactions are grouped by the subsystem or pathway that their identifiers have in BiGG, VMH, KEGG or MetaCyc, so a group may be only a fragment of its pathway.
Gene identifiers with a prefix, such as cha:CHAB381_0946, appear to be sequence matches in KEGG and can belong to other species.

1. 1-(5-phospho-D-ribosyl)-AMP 1,6-hydrolase (rxn02835_c), EC 3.5.4.19
   Phosphoribosyl-AMP + H2O ⇌ phosphoribosylformiminoaicar-phosphate  (cytosol)

2. 1-(5-Phosphoribosyl)-5-[(5-Phosphoribosylamino)Methylideneamino]Imidazole-4-Carboxamide Ketol-Isomerase (rxn20608_c), EC 5.3.1.16
   phosphoribosylformiminoaicar-phosphate ⇌ phosphoribulosylformimino-AICAR-phosphate  (cytosol)
   Genes: cha:CHAB381_0946

3. L-Histidine Carboxy-Lyase (Histamine-Forming) (rxn00866_c), EC 4.1.1.22, 4.1.1.28
   H+ + L-Histidine → Histamine + CO2  (cytosol)